AGORA 1.03 Actinomyces urogenitalis DSM 15434: Urea cycle
Organism: Actinomyces urogenitalis DSM 15434
5 reactions and 5 genes.

1. N-acetylglutamate synthase (ACGS), EC 2.3.1.1
   Acetyl-CoA + L-glutamate(1-) => N-acetyl-L-glutamate(2-) + CoA + H+  (cytosol)
   Genes: 525246.3.peg.1138 or 525246.3.peg.625

2. N-acetyl-g-glutamyl-phosphate reductase (AGPR), EC 1.2.1.38
   2-acetamido-5-oxopentanoate + NADP+ + phosphate <=> N-acetyl-L-gamma-glutamyl phosphate(3-) + H+ + NADPH  (cytosol)
   Genes: 525246.3.peg.1137

3. L-Glutamate 5-Semialdehyde Dehydratase (Spontaneous) (G5SADs)
   L-Glutamate 5-semialdehyde => 1-Pyrroline-5-carboxylate + H2O + H+  (cytosol)
   Genes: unknown gene

4. ornithine carbamoyltransferase (OCBT), EC 2.1.3.3
   Carbamoyl phosphate + Ornithine <=> L-citrulline + H+ + phosphate  (cytosol)
   Genes: g.1979.peg.17

5. Ornithine Decarboxylase (ORNDC), EC 4.1.1.17
   H+ + Ornithine => CO2 + Putrescine  (cytosol)
   Genes: g.1979.peg.724